# Phosphatidylethanolamine Biosynthesis PE(24:1(15Z)/24:0) (SMP0015894, PW016766)

Organism: Homo sapiens
Category: Metabolite Pathway / Metabolic

## Summary
Phosphatidylethanolamines (PE) are a class of phospholipids that incorporate a phosphoric acid headgroup into a diacylglycerol backbone. They are the second most abundant phospholipid in eukaryotic cell membranes, and contrary to phosphatidylcholine, it is concentrated with phosphatidylserine in the cell membrane's inner leaflet. In Homo sapiens, there exist two phosphatidylethanolamine biosynthesis pathways. In the visualization, all enzymes that are dark green in colour are membrane-localized. The first pathway synthesizes phosphatidylethanolamine from ethanolamine via the Kennedy pathway. First, the cytosol-localized enzyme choline/ethanolamine kinase catalyzes the conversion of choline into phosphocholine. Second, choline-phosphate cytidylyltransferase, localized to the endoplasmic reticulum membrane, catalyzes the conversion of phosphocholine to CDP-choline. Last, choline/ethanolaminephosphotransferase catalyzes phosphatidylcholine biosynthesis from CDP-choline. It requires either magnesium or manganese ions as cofactors. Phosphatidylethanolamine is also synthesized from phosphatidylserine at the mitochondrial inner membrane by phosphatidylserine decarboxylase. Phosphatidylserine, itself, is synthesized using a base-exchange reaction with phosphatidylcholine. This reaction is catalyzed by phosphatidylserine synthase which is located in the endoplasmic reticulum membrane.

## Reactions and transport
1. PC(24:1(15Z)/24:0) + L-Serine => Choline + PS(24:1(15Z)/24:0); catalysed by Phosphatidylserine synthase 1 (PTDSS1); EC 2.7.8.-
2. PS(24:1(15Z)/24:0) => PE(24:1(15Z)/24:0) + Carbon dioxide; catalysed by Phosphatidylserine decarboxylase proenzyme (PISD)
3. Ethanolamine + Adenosine triphosphate => Adenosine diphosphate + Hydrogen Ion + O-Phosphoethanolamine; catalysed by Choline kinase alpha (CHKA); EC 2.7.1.82
4. Cytidine triphosphate + O-Phosphoethanolamine => CDP-Ethanolamine + Pyrophosphate; catalysed by Ethanolamine-phosphate cytidylyltransferase (PCYT2); EC 2.7.7.14
5. CDP-Ethanolamine + DG(24:1(15Z)/24:0/0:0) => Cytidine monophosphate + PE(24:1(15Z)/24:0); catalysed by Choline/ethanolaminephosphotransferase 1 (CEPT1)

## Linked pathways
Phosphatidylcholine Biosynthesis via PC(24:1(15Z)/24:0)

## Proteins
Phosphatidylserine synthase 1 (PTDSS1, P48651); Phosphatidylserine decarboxylase proenzyme (PISD, Q9UG56); Ethanolamine-phosphate cytidylyltransferase (PCYT2, Q99447); Choline/ethanolaminephosphotransferase 1 (CEPT1, Q9Y6K0); Choline kinase alpha (CHKA, P35790)

## Metabolites
Adenosine diphosphate; Adenosine triphosphate; CDP-Ethanolamine; Carbon dioxide; Choline; Cytidine monophosphate; Cytidine triphosphate; DG(24:1(15Z)/24:0/0:0); Ethanolamine; Hydrogen Ion; L-Serine; O-Phosphoethanolamine; PC(24:1(15Z)/24:0); PE(24:1(15Z)/24:0); PS(24:1(15Z)/24:0); Pyrophosphate

## References
PMID 22791820, PMID 10893425, PMID 19915674, PMID 1618328, PMID 16554811, PMID 15489334, PMID 9083101, PMID 14702039